One subsystem of HOT1A3_Majority_nogap_model_SEED_model (wosnat/HOT1A3-model), a genome-scale metabolic model of an organism or community that the file does not name: 10 reactions and 12 genes.
The model file names no subsystems; reactions are grouped by the subsystem or pathway that their identifiers have in BiGG, VMH, KEGG or MetaCyc, so a group may be only a fragment of its pathway.

reaction | equation | compartment | EC | gene rule | PMID
rxn03012 | L-2-Amino-6-oxopimelate -> H2O + H+ + tetrahydrodipicolinate | cytosol_0 | 3.5.99.- | unknown gene | -
Acetyl-CoA:L-2,3,4,5-tetrahydrodipicolinate N2-acetyltransferase | H2O + Acetyl-CoA + tetrahydrodipicolinate -> CoA + L-2-Acetamido-6-oxopimelate | cytosol_0 | 2.3.1.89 | ACZ81_RS13760 | -
Succinyl CoA 2 3 4 5 tetrahydropyridine 2 6 dicarboxylate N succinyltransferase | H2O + Succinyl-CoA + tetrahydrodipicolinate -> CoA + N-Succinyl-L-2-amino-6-oxopimelate | cytosol_0 | 2.3.1.117 | ACZ81_RS04815 | -
2,3,4,5-tetrahydrodipicolinate:NAD+ 4-oxidoreductase | H2O + NAD + tetrahydrodipicolinate <-> NADH + H+ + (2S,4S)-4-Hydroxy-2,3,4,5-tetrahydrodipicolinate | cytosol_0 | 1.17.1.8 | ACZ81_RS07080 | -
L-aspartate-4-semialdehyde hydro-lyase [adding pyruvate and cyclizing; (2S,4S)-4-hydroxy-2,3,4,5-tetrahydrodipicolinate-forming] | Pyruvate + L-Aspartate4-semialdehyde <-> H2O + H+ + (2S,4S)-4-Hydroxy-2,3,4,5-tetrahydrodipicolinate | cytosol_0 | 4.3.3.7 | ACZ81_RS00905 or ACZ81_RS10760 | -
N6 L 1 3 Dicarboxypropyl L lysine NAD plus oxidoreductase L lysine forming | H2O + NAD + Saccharopine <-> NADH + 2-Oxoglutarate + L-Lysine + H+ | cytosol_0 | 1.5.1.7 | ACZ81_RS15195 | -
N-Succinyl-LL-2,6-diaminoheptanedioate amidohydrolase | H2O + N-Succinyl-L-2,6-diaminopimelate <-> Succinate + LL-2,6-Diaminopimelate | cytosol_0 | 3.5.1.18 | ACZ81_RS15350 or ACZ81_RS07465 or ACZ81_RS13310 | -
LL-2,6-Diaminoheptanedioate 2-epimerase | LL-2,6-Diaminopimelate <-> meso-2,6-Diaminopimelate | cytosol_0 | 5.1.1.7 | ACZ81_RS00840 | -
UDP N acetylmuramoyl L alanyl D glutamate L meso 2 6 diaminoheptanedioate gamma ligase ADP forming | ATP + meso-2,6-Diaminopimelate + UDP-N-acetylmuramoyl-L-alanyl-D-glutamate -> ADP + Phosphate + H+ + UDP-N-acetylmuramoyl-L-alanyl-D-gamma-glutamyl-meso-2-6-diaminopimelate | cytosol_0 | 6.3.2.13 | ACZ81_RS14790 | -
meso 2 6 diaminoheptanedioate carboxy lyase L lysine forming | H+ + meso-2,6-Diaminopimelate -> CO2 + L-Lysine | cytosol_0 | 4.1.1.20 | ACZ81_RS00845 | -

Subsystem: Lysine biosynthesis